One subsystem of Lactobacillus saerimneri DSM 16049 (Tjmoutinho/Lactobacillus), a genome-scale metabolic model of Ligilactobacillus saerimneri DSM 16049: 7 reactions and 3 genes.
The model file names no subsystems; reactions are grouped by the subsystem or pathway that their identifiers have in BiGG, VMH, KEGG or MetaCyc, so a group may be only a fragment of its pathway.

1. L-Tyrosine:2-oxoglutarate aminotransferase, EC 2.6.1.1, 2.6.1.5, 2.6.1.57
   2-Oxoglutarate + L-Tyrosine <=> L-Glutamate + p-hydroxyphenylpyruvate  (cytosol)
   Genes: (1122153_._4_._peg_._1079 or 1122153_._4_._peg_._768) or 1122153_._4_._peg_._800

2. S-adenosyl-L-methionine:3-(all-trans-octaprenyl)benzene-1,2-diol 2-O-methyltransferase, EC 2.1.1.222
   S-Adenosyl-L-methionine + 2-Octaprenyl-6-hydroxyphenol => S-Adenosyl-homocysteine + H+ + 2-Octaprenyl-6-methoxyphenol  (cytosol)

3. rxn03397_c, EC 2.1.1.201
   S-Adenosyl-L-methionine + 2-Octaprenyl-6-methoxy-1,4-benzoquinone => S-Adenosyl-homocysteine + H+ + 2-Octaprenyl-3-methyl-6-methoxy-1,4-benzoquinone  (cytosol)

4. 2-Octaprenyl-3-methyl-6-methoxy-1,4-benzoquinone ,NADPH2:oxygen oxidoreductase, EC 1.14.13.-
   NADPH + O2 + H+ + 2-Octaprenyl-3-methyl-6-methoxy-1,4-benzoquinone => H2O + NADP + 2-Octaprenyl-3-methyl-5-hydroxy-6-methoxy-1,4-benzoquinone  (cytosol)

5. 3-demethylubiquinone-9 3-o-methyltransferase, EC 2.1.1.64
   S-Adenosyl-L-methionine + 2-Octaprenyl-3-methyl-5-hydroxy-6-methoxy-1,4-benzoquinone => S-Adenosyl-homocysteine + H+ + Ubiquinone-8  (cytosol)

6. all-trans-octaprenyl-diphosphate:4-hydroxybenzoate 3-octaprenyltransferase, EC 2.5.1.-, 2.5.1.39
   4-Hydroxybenzoate + Farnesylfarnesylgeraniol => PPi + H+ + 3-Octaprenyl-4-hydroxybenzoate  (cytosol)

7. 3-octaprenyl-4-hydroxybenzoate carboxy-lyase, EC 4.1.1.-
   H+ + 3-Octaprenyl-4-hydroxybenzoate => CO2 + 2-Octaprenylphenol  (cytosol)

Genes: 1122153_._4_._peg_._1079, 1122153_._4_._peg_._768, 1122153_._4_._peg_._800

Subsystem: Ubiquinone and other terpenoid-quinone biosynthesis